Generated by homology with MetaCyc database (JunGeng/Microbiota-D3): N-acetyl-D-galactosamine degradation
Organism: Holdemania filiformis DSM 12042
3 reactions and 10 genes.

1. N-acetylgalactosamine-6-phosphate deacetylase;N-acetylglucosamine-6-phosphate deacetylase (3.5.1.80-RXN), EC 3.5.1.25
   N-acetyl-D-galactosamine 6-phosphate + H2O => acetate + D-Galactosamine 6-phosphate  (system)
   Genes: WP_006057603.1 or WP_006058158.1 or WP_006059393.1

2. 6-phosphotagatose kinase;D-tagatose-6-phosphate kinase (TAGAKIN-RXN), EC 2.7.1.144
   ATP + D-tagatofuranose 6-phosphate => ADP + H+ + D-tagatofuranose 1,6-bisphosphate  (system)
   Genes: WP_006058207.1 or WP_006058472.1 or WP_006059031.1

3. tagatose-1,6-bisphosphate aldolase;D-tagatose-1,6-bisphosphate aldolase;D-tagatose-1,6-diphosphate aldolase (TAGAALDOL-RXN), EC 4.1.2.40
   D-tagatofuranose 1,6-bisphosphate => glycerone phosphate + D-glyceraldehyde 3-phosphate  (system)
   Genes: WP_006058050.1 or WP_006058204.1 or WP_006058466.1 or WP_006058692.1

Genes: WP_006057603.1, WP_006058158.1, WP_006059393.1, WP_006058207.1, WP_006058472.1, WP_006059031.1, WP_006058050.1, WP_006058204.1, WP_006058466.1, WP_006058692.1